GCF_964243945.1 (pascalaldo/bigg_models_data): Butanoate metabolism
Organism: an organism or community that the file does not name
13 reactions and 9 genes.
The model file names no subsystems; reactions are grouped by the subsystem or pathway that their identifiers have in BiGG, VMH, KEGG or MetaCyc, so a group may be only a fragment of its pathway.

reaction | equation | compartment | EC | gene rule | PMID
AAAN | Acetaldehyde + Acetyl-CoA + H+ + NADH <=> S-acetoin + CoA + NAD+ | cytosol | - | - | -
ALCD4y: Alcohol dehydrogenase (butanol) NADP depnedent | Butanol + NADP+ => Butanal + H+ + NADPH | cytosol | 1.1.1.-, 1.1.1.1, 1.1.1.188, 1.1.1.2, 1.1.1.21 | CLOINNGCF_964243945_08125 | -
BTDD_RR: R R  butanediol dehydrogenase | R R 2 3 Butanediol + NAD+ <=> R Acetoin + H+ + NADH | cytosol | 1.1.1.4 | CLOINNGCF_964243945_06185 or CLOINNGCF_964243945_06365 | -
ACTD: Acetoin dehydrogenase | R Acetoin + NAD+ => Diacetyl + H+ + NADH | cytosol | 1.1.1.303 | CLOINNGCF_964243945_09945 | -
ACTD_1 | Diacetyl + NADH + H+ => R Acetoin + NAD+ | cytosol | - | CLOINNGCF_964243945_08200 | -
ACTDa: Acetoin dehydrogenase | R Acetoin + NADP+ => Diacetyl + H+ + NADPH | cytosol | - | CLOINNGCF_964243945_09945 | -
SAOR | Diacetyl + NADH + H+ => S-acetoin + NAD+ | cytosol | - | CLOINNGCF_964243945_08200 | -
BUTKr: Butyrate kinase | ATP + Butyrate (n-C4:0) <=> ADP + Butanoyl phosphate | cytosol | 2.7.2.7 | - | -
PBUTT: Phosphate butyryltransferase | Butanoyl-CoA + Phosphate <=> Butanoyl phosphate + CoA | cytosol | 2.3.1.19 | CLOINNGCF_964243945_03825 | -
HBCO_nadp: 3-Hydroxybutanoyl-CoA:NADP+ oxidoreductase | Acetoacetyl-CoA + H+ + NADPH <=> (S)-3-Hydroxybutanoyl-CoA + NADP+ | cytosol | 1.1.1.157, 1.1.1.35 | CLOINNGCF_964243945_11820 | -
HCO3E: HCO3 equilibration reaction | CO2 + H2O <=> H+ + Bicarbonate | cytosol | 4.2.1.1 | CLOINNGCF_964243945_11470 (can also be spontaneous) | -
T2ECR | Crotonoyl-CoA + H+ + NADPH => Butanoyl-CoA + NADP+ | cytosol | - | CLOINNGCF_964243945_11805 | -
VACOAI_2 | 4 H+ + Vinylacetyl-CoA <=> Crotonyl-CoA | cytosol | - | - | -

Genes: CLOINNGCF_964243945_09945, CLOINNGCF_964243945_08200, CLOINNGCF_964243945_08125, CLOINNGCF_964243945_06185, CLOINNGCF_964243945_06365, CLOINNGCF_964243945_11820, CLOINNGCF_964243945_11470, CLOINNGCF_964243945_03825, CLOINNGCF_964243945_11805